# Cardiolipin Biosynthesis CL(16:1(9Z)/18:2(9Z,12Z)/18:1(11Z)/16:1(9Z)) (SMP0027739, PW028616)

Organism: Homo sapiens
Category: Metabolite Pathway / Metabolic

## Summary
Cardiolipin (CL) is an important component of the inner mitochondrial membrane where it constitutes about 20% of the total lipid composition. It is essential for the optimal function of numerous enzymes that are involved in mitochondrial energy metabolism. (Wikipedia) Cardiolipin biosynthesis occurs mainly in the mitochondria, but there also exists an alternative synthesis route for CDP-diacylglycerol that takes place in the endoplasmic reticulum. This second route may supplement this pathway. All membrane-localized enzymes are coloured dark green in the image. First, dihydroxyacetone phosphate (or glycerone phosphate) from glycolysis is used by the cytosolic enzyme glycerol-3-phosphate dehydrogenase [NAD(+)] to synthesize sn-glycerol 3-phosphate. Second, the mitochondrial outer membrane enzyme glycerol-3-phosphate acyltransferase esterifies an acyl-group to the sn-1 position of sn-glycerol 3-phosphate to form 1-acyl-sn-glycerol 3-phosphate (lysophosphatidic acid or LPA). Third, the enzyme 1-acyl-sn-glycerol-3-phosphate acyltransferase converts LPA into phosphatidic acid (PA or 1,2-diacyl-sn-glycerol 3-phosphate) by esterifying an acyl-group to the sn-2 position of the glycerol backbone. PA is then transferred to the inner mitochondrial membrane to continue cardiolipin synthesis. Fourth, magnesium-dependent phosphatidate cytidylyltransferase catalyzes the conversion of PA into CDP-diacylglycerol. Fifth, CDP-diacylglycerol--glycerol-3-phosphate 3-phosphatidyltransferase synthesizes phosphatidylglycerophosphate (PGP). Sixth, phosphatidylglycerophosphatase and protein-tyrosine phosphatase dephosphorylates PGP to form phosphatidylglycerol (PG). Last, cardiolipin synthase catalyzes the synthesis of cardiolipin by transferring a phosphatidyl group from a second CDP-diacylglycerol to PG. It requires a divalent metal cation cofactor.

## Reactions
1. NADH + Dihydroxyacetone phosphate + Hydrogen Ion => NAD + Glycerol 3-phosphate; enzyme: Glycerol-3-phosphate dehydrogenase [NAD(+)], cytoplasmic (GPD1)
2. Palmitoleyl-CoA + Glycerol 3-phosphate => Coenzyme A + LPA(16:1(9Z)/0:0); enzyme: Glycerol-3-phosphate acyltransferase 1, mitochondrial (GPAM)
3. Linoleoyl-CoA + LPA(16:1(9Z)/0:0) => Coenzyme A + PA(16:1(9Z)/18:2(9Z,12Z)); enzyme: 1-acyl-sn-glycerol-3-phosphate acyltransferase epsilon (AGPAT5)
4. PA(16:1(9Z)/18:2(9Z,12Z)) + Cytidine triphosphate => Pyrophosphate + CDP-DG(16:1(9Z)/18:2(9Z,12Z)); enzyme: Phosphatidate cytidylyltransferase 2 (CDS2); EC 2.7.7.41
5. CDP-DG(16:1(9Z)/18:2(9Z,12Z)) + Glycerol 3-phosphate => Cytidine monophosphate + PGP(16:1(9Z)/18:2(9Z,12Z)); enzyme: CDP-diacylglycerol--glycerol-3-phosphate 3-phosphatidyltransferase, mitochondrial (PGS1); EC 2.7.8.5
6. Water + PGP(16:1(9Z)/18:2(9Z,12Z)) => PG(16:1(9Z)/18:2(9Z,12Z)) + Phosphate; enzyme: Phosphatidylglycerophosphatase and protein-tyrosine phosphatase 1 (PTPMT1)
7. CDP-DG(18:1(11Z)/16:1(9Z)) + PG(16:1(9Z)/18:2(9Z,12Z)) => Cytidine monophosphate + CL(16:1(9Z)/18:2(9Z,12Z)/18:1(11Z)/16:1(9Z)); enzyme: Cardiolipin synthase (CRLS1)

## Linked pathways
Glycolysis via Dihydroxyacetone phosphate

## Proteins
Phosphatidate cytidylyltransferase 2 (CDS2, O95674); Cardiolipin synthase (CRLS1, Q9UJA2); CDP-diacylglycerol--glycerol-3-phosphate 3-phosphatidyltransferase, mitochondrial (PGS1, Q32NB8); Glycerol-3-phosphate acyltransferase 1, mitochondrial (GPAM, Q9HCL2); Glycerol-3-phosphate dehydrogenase [NAD(+)], cytoplasmic (GPD1, P21695); Phosphatidylglycerophosphatase and protein-tyrosine phosphatase 1 (PTPMT1, Q8WUK0); 1-acyl-sn-glycerol-3-phosphate acyltransferase epsilon (AGPAT5, Q9NUQ2)

## Metabolites
CDP-DG(16:1(9Z)/18:2(9Z,12Z)); CDP-DG(18:1(11Z)/16:1(9Z)); CL(16:1(9Z)/18:2(9Z,12Z)/18:1(11Z)/16:1(9Z)); Coenzyme A; Cytidine monophosphate; Cytidine triphosphate; Dihydroxyacetone phosphate; Glycerol 3-phosphate; Hydrogen Ion; LPA(16:1(9Z)/0:0); Linoleoyl-CoA; NAD; NADH; PA(16:1(9Z)/18:2(9Z,12Z)); PG(16:1(9Z)/18:2(9Z,12Z)); PGP(16:1(9Z)/18:2(9Z,12Z)); Palmitoleyl-CoA; Phosphate; Pyrophosphate; Water

## References
PMID 16678169, PMID 21173190, PMID 22409430, PMID 18238778, PMID 16460752, PMID 24549054, PMID 7772607, PMID 14702039, PMID 17974005